A KEGG organism pathway
Organism: Pseudonocardia sp. HH130630-07 (Prokaryotes > Bacteria > Actinomycetota > Pseudonocardia)
Projected from a reference pathway through KEGG orthologs, so not all of it need apply to this organism.
Only part of this genome's gene assignments is listed here.

Reactions:
UDP-glucose => UDP-glucuronate. UDP-glucose + H2O + 2 NAD+ <=> UDP-glucuronate + 2 NADH + 2 H+ (R00286, EC 1.1.1.22). Catalysed by UDPglucose 6-dehydrogenase: AFB00_03955.
L-Gulonate <=> L-Gulono-1,4-lactone. L-Gulono-1,4-lactone + H2O <=> L-Gulonate (R02933, EC 3.1.1.17). Catalysed by gluconolactonase: AFB00_08735, AFB00_24645.
D-Glucuronolactone <=> D-Glucarate. D-Glucuronolactone + NAD+ + 2 H2O <=> D-Glucarate + NADH + H+ (R02957, EC 1.2.1.3). Catalysed by aldehyde dehydrogenase (NAD+): AFB00_24585, AFB00_27180.
D-Glucarate <=> 5-Dehydro-4-deoxy-D-glucarate. D-Glucarate <=> 5-Dehydro-4-deoxy-D-glucarate + H2O (R02752, EC 4.2.1.40). Catalysed by glucarate dehydratase: AFB00_17775.
5-Dehydro-4-deoxy-D-glucarate <=> 2,5-Dioxopentanoate. 5-Dehydro-4-deoxy-D-glucarate <=> 2,5-Dioxopentanoate + H2O + CO2 (R02279, EC 4.2.1.41). Catalysed by 5-dehydro-4-deoxyglucarate dehydratase: AFB00_20965.
2,5-Dioxopentanoate <=> 2-Oxoglutarate. 2,5-Dioxopentanoate + NADP+ + H2O <=> 2-Oxoglutarate + NADPH + H+ (R00264, EC 1.2.1.3). Catalysed by aldehyde dehydrogenase (NAD+): AFB00_24585, AFB00_27180.
D-Glucarate <=> 2-Dehydro-3-deoxy-D-glucarate. D-Glucarate <=> 2-Dehydro-3-deoxy-D-glucarate + H2O (R08056, EC 4.2.1.40). Catalysed by glucarate dehydratase: AFB00_17775.
D-Galacturonate => D-Galactaro-1,5-lactone. D-Galacturonate + NAD+ <=> D-Galactaro-1,5-lactone + NADH + H+ (R10841, EC 1.1.1.203). Catalysed by uronate dehydrogenase: AFB00_20950, AFB00_20990.

Name of this pathway: Ascorbate and aldarate metabolism - Pseudonocardia sp. HH130630-07
KEGG pathway phh00053
Class: Metabolism > Carbohydrate metabolism
